EcuniculiEC1 (maureencarey/paradigm): Intracellular demand
Organism: an organism or community that the file does not name
1 reaction.
The model file names no subsystems; reactions are grouped by the subsystem or pathway that their identifiers have in BiGG, VMH, KEGG or MetaCyc, so a group may be only a fragment of its pathway.

Boundary reactions, cytosol, leaves the system: biomass.